AGORA2 Salmonella enterica subsp enterica serovar Enteritidis str LA5: Biotin metabolism
Organism: Salmonella enterica subsp enterica serovar Enteritidis str LA5
19 reactions and 13 genes.

1. 8-amino-7-oxononanoate synthase (AOXSr), EC 2.3.1.47
   L-alanine + H+ + Pimeloyl-CoA ⇌ 8-Amino-7-oxononanoate + CO2 + CoA  (cytosol)
   MetaNetX MNXR733

2. adenosylmethionine-8-amino-7-oxononanoate transaminase (AMAOTr), EC 2.6.1.62
   8-Amino-7-oxononanoate + S-Adenosyl-L-methionine ⇌ S-Adenosyl-4-methylthio-2-oxobutanoate + 7,8-Diaminononanoate  (cytosol)
   Genes: 1147754.3.2087.peg
   MetaNetX MNXR700

3. dethiobiotin synthase (DBTS), EC 6.3.3.3
   ATP + CO2 + 7,8-Diaminononanoate → ADP + Dethiobiotin + 3 H+ + phosphate  (cytosol)
   Genes: 1147754.3.2083.peg or 1147754.3.4580.peg
   MetaNetX MNXR1455

4. Biotin synthase (BTS4), EC 2.8.1.6
   S-Adenosyl-L-methionine + Dethiobiotin + Sulfur → Biotin + 5-Deoxyadenosine + H+ + L-methionine  (cytosol)
   Genes: 1147754.3.2086.peg
   MetaNetX MNXR81823

5. Biotin-amide amidohydrolase (BAAH)
   Biotin amide + H2O ⇌ Biotin + Ammonium  (cytosol)
   Genes: SELA5_RS11845 or WP_000800208.1

6. Biotin sulfoxide reductase (BSORx), EC 1.-.-.-
   d-biotin d-sulfoxide + H+ + NADH → Biotin + H2O + NAD+  (cytosol)
   Genes: WP_000148453.1 or SELA5_RS12135
   MetaNetX MNXR26767

7. Biotin sulfoxide reductase (BSORy), EC 1.-.-.-
   d-biotin d-sulfoxide + H+ + NADPH → Biotin + H2O + NADP+  (cytosol)
   Genes: SELA5_RS12135 or WP_000148453.1
   MetaNetX MNXR26768

8. biotin-carboxyl-carrier-protein:carbon-dioxide ligase (ADP-forming) (BTNCLi)
   Holocarboxylase (biotin covalent bound to Lys residue of apoC) + ATP + Bicarbonate → ADP + Carboxybiotin-carboxyl-carrier protein + H+ + phosphate  (cytosol)
   Genes: (SELA5_RS19240 and SELA5_RS16980 and SELA5_RS19235 and unknown gene) or WP_000815603.1

9. Biotinidase (Biotin) (BTND1), EC 3.5.1.12
   Biocytin + H2O → Biotin + L-lysine  (cytosol)
   Genes: SELA5_RS11845 or WP_000800208.1
   MetaNetX MNXR96331

10. Malonyl-CoA methyltransferase BioC (MALCOAMT), EC 2.1.1.197
   S-Adenosyl-L-methionine + Malonyl-CoA → S-Adenosyl-L-homocysteine + Malonyl-CoA methyl ester  (cytosol)

11. Malonyl-CoA condensation catalyzed by FabH (MALCOACD)
   H+ + Malonyl-[acyl-carrier protein] + Malonyl-CoA methyl ester → 3-ketoglutaryl-ACP methyl ester + CO2 + CoA  (cytosol)

12. 3-ketoacyl-ACP-reductase (FabG) (3OAACPR1)
   3-ketoglutaryl-ACP methyl ester + H+ + NADPH → 3-hydroxyglutaryl-ACP methyl ester + NADP+  (cytosol)

13. 3-hydroxyacyl-ACP-dehydratase (FabZ) (3HACPR1)
   3-hydroxyglutaryl-ACP methyl ester → Enoylglutaryl-ACP methyl ester + H2O  (cytosol)

14. Enoyl-ACP-reductase (FabI) (EACPR1)
   Enoylglutaryl-ACP methyl ester + H+ + NADPH → Glutaryl-ACP methyl ester + NADP+  (cytosol)

15. Glutaryl-ACP condensation catalyzed by FabB or FabF (GACPCD)
   Glutaryl-ACP methyl ester + H+ + Malonyl-[acyl-carrier protein] → 3-ketopimeloyl-ACP methyl ester + acyl carrier protein + CO2  (cytosol)

16. 3-ketoacyl-ACP-reductase (FabG) (3OAACPR2)
   3-ketopimeloyl-ACP methyl ester + H+ + NADPH → 3-hydroxypimeloyl-ACP methyl ester + NADP+  (cytosol)

17. 3-hydroxyacyl-ACP-dehydratase (FabZ) (3HACPR2)
   3-hydroxypimeloyl-ACP methyl ester → Enoylpimeloyl-ACP methyl ester + H2O  (cytosol)

18. Enoyl-ACP-reductase (FabI) (EACPR2)
   Enoylpimeloyl-ACP methyl ester + H+ + NADPH → NADP+ + Pimeloyl-ACP methyl ester  (cytosol)

19. Cleavage of ester from pimeloyl-ACP methyl ester (BioH) (PMACPME), EC 3.1.1.85
   H2O + Pimeloyl-ACP methyl ester → H+ + methanol + Pimeloyl-ACP  (cytosol)
   Genes: 1147754.3.3531_4.peg